One subsystem of EMBL GEMs Grimontia hollisae ATCC 33564, a genome-scale metabolic model of Grimontia hollisae ATCC 33564: 9 reactions and 9 genes.
The model file names no subsystems; reactions are grouped by the subsystem or pathway that their identifiers have in BiGG, VMH, KEGG or MetaCyc, so a group may be only a fragment of its pathway.

1. Alanine racemase, EC 5.1.1.1
   L-Alanine ⇌ D-Alanine  (cytosol)
   Genes: alr

2. D-Amino acid dehydrogenase, EC 1.4.99.1
   D-Alanine + FAD + H2O → FADH2 + Ammonium + Pyruvate  (cytosol)
   Genes: AL542_RS12960

3. L-alanine transaminase, EC 2.6.1.2
   2-Oxoglutarate + L-Alanine ⇌ L-Glutamate + Pyruvate  (cytosol)
   Genes: AL542_RS04800

4. Aspartate transaminase, EC 2.6.1.1
   2-Oxoglutarate + L-Aspartate ⇌ L-Glutamate + Oxaloacetate  (cytosol)
   Genes: AL542_RS18160

5. Aspartate semialdehyde dehydrogenase  irreversible, EC 1.2.1.11
   4-Phospho-L-aspartate + H+ + NADPH → L-Aspartate 4-semialdehyde + NADP+ + Phosphate  (cytosol)
   Genes: asd

6. L-asparaginase, EC 3.5.1.38
   L-Asparagine + H2O → L-Aspartate + Ammonium  (periplasm)
   Genes: ansA

7. L-asparaginase, EC 3.5.1.38
   L-Asparagine + H2O → L-Aspartate + Ammonium  (cytosol)
   Genes: AL542_RS08330 or ansA

8. Asparagine synthase (glutamine-hydrolysing), EC 6.3.5.4
   L-Aspartate + ATP + L-Glutamine + H2O → AMP + L-Asparagine + L-Glutamate + H+ + Diphosphate  (cytosol)
   Genes: asnB

9. L-aspartase, EC 4.3.1.1
   L-Aspartate → Fumarate + Ammonium  (cytosol)
   Genes: aspA

Subsystem: Alanine and Aspartate Metabolism